One carbon pool by folate - Synechococcus sp. RCC307
KEGG pathway syr00670
Organism: Synechococcus sp. RCC307 (Prokaryotes > Bacteria > Cyanobacteriota > Synechococcus)
Derived from the reference map by orthology, which does not show that the pathway is active here.
Class: Metabolism > Metabolism of cofactors and vitamins

C1-unit interconversion, prokaryotes (module M00140, partly present)
1) Tetrahydrofolate <=> 5,10-Methylenetetrahydrofolate. 5,10-Methylenetetrahydrofolate + Glycine + H2O <=> Tetrahydrofolate + L-Serine (R00945, EC 2.1.2.1). Catalysed by glycine hydroxymethyltransferase: glyA (SynRCC307_2328).
2) 5,10-Methylenetetrahydrofolate <=> 5,10-Methenyltetrahydrofolate. 5,10-Methylenetetrahydrofolate + NADP+ <=> 5,10-Methenyltetrahydrofolate + NADPH (R01220, EC 1.5.1.5). Catalysed by methylenetetrahydrofolate dehydrogenase (NADP+) / methenyltetrahydrofolate cyclohydrolase: folD (SynRCC307_0749).
3) 5,10-Methenyltetrahydrofolate <=> 10-Formyltetrahydrofolate. 5,10-Methenyltetrahydrofolate + H2O <=> 10-Formyltetrahydrofolate + H+ (R01655, EC 3.5.4.9). Catalysed by methylenetetrahydrofolate dehydrogenase (NADP+) / methenyltetrahydrofolate cyclohydrolase: folD.
4) 10-Formyltetrahydrofolate <=> Tetrahydrofolate. Reaction R00943. No gene is listed for this step.

Methionine degradation (module M00035, partly present)
1) L-Methionine => S-Adenosyl-L-methionine. Orthophosphate + Diphosphate + S-Adenosyl-L-methionine <=> ATP + L-Methionine + H2O (R00177, EC 2.5.1.6). Catalysed by S-adenosylmethionine synthetase: metK (SynRCC307_0413).
2) S-Adenosyl-L-methionine => S-Adenosyl-L-homocysteine. Reaction R04858. No gene is listed for this step.
3) S-Adenosyl-L-homocysteine => L-Homocysteine. S-Adenosyl-L-homocysteine + H2O <=> Adenosine + L-Homocysteine (R00192, EC 3.13.2.1). Catalysed by adenosylhomocysteinase: ahcY (SynRCC307_0106).
4) L-Serine + L-Homocysteine => L-Cystathionine. Reaction R01290. No gene is listed for this step.

Further reactions
  5-Methyltetrahydrofolate <=> Tetrahydrofolate. 5-Methyltetrahydrofolate + L-Homocysteine <=> Tetrahydrofolate + L-Methionine (R00946, EC 2.1.1.13). Catalysed by 5-methyltetrahydrofolate--homocysteine methyltransferase: metH (SynRCC307_1209).
  Tetrahydrofolate <=> 5,10-Methylenetetrahydrofolate. [Protein]-S8-aminomethyldihydrolipoyllysine + Tetrahydrofolate <=> Dihydrolipoylprotein + 5,10-Methylenetetrahydrofolate + Ammonia (R04125, EC 2.1.2.10). Catalysed by glycine cleavage system T protein (aminomethyltransferase): gcvT (SynRCC307_2437).
  5,10-Methylenetetrahydrofolate <=> Tetrahydrofolate. 5,10-Methylenetetrahydrofolate + dUMP + NADPH + H+ <=> Tetrahydrofolate + dTMP + NADP+ (R06613, EC 2.1.1.148). Catalysed by thymidylate synthase (FAD): thyX (SynRCC307_2347).
  5,10-Methylenetetrahydrofolate => 5-Methyltetrahydrofolate. 5-Methyltetrahydrofolate + NAD+ <=> 5,10-Methylenetetrahydrofolate + NADH + H+ (R07168, EC 1.5.1.54). Catalysed by methylenetetrahydrofolate reductase (NADH): metF (SynRCC307_0227).
  5,10-Methenyltetrahydrofolate => Folinic acid. Folinic acid <=> 5,10-Methenyltetrahydrofolate + H2O (R02300, EC 2.1.2.10). Catalysed by glycine cleavage system T protein (aminomethyltransferase): gcvT.
  Folinic acid => 5,10-Methenyltetrahydrofolate. ATP + Folinic acid + H+ <=> ADP + Orthophosphate + 5,10-Methenyltetrahydrofolate (R02301, EC 6.3.3.2). Catalysed by 5-formyltetrahydrofolate cyclo-ligase: SynRCC307_0727.
  5,10-Methenyltetrahydrofolate => Tetrahydrofolate. 5'-Phosphoribosylglycinamide + 5,10-Methenyltetrahydrofolate + H2O <=> 5'-Phosphoribosyl-N-formylglycinamide + Tetrahydrofolate (R04326, EC 2.1.2.2). Catalysed by phosphoribosylglycinamide formyltransferase 1: purN (SynRCC307_1352).
  10-Formyltetrahydrofolate => Tetrahydrofolate. 10-Formyltetrahydrofolate + H2O <=> Formate + Tetrahydrofolate (R00944, EC 3.5.1.10). Catalysed by formyltetrahydrofolate deformylase: purU (SynRCC307_2512).
  10-Formyltetrahydrofolate <=> Tetrahydrofolate. 10-Formyltetrahydrofolate + 5'-Phosphoribosylglycinamide <=> Tetrahydrofolate + 5'-Phosphoribosyl-N-formylglycinamide (R04325, EC 2.1.2.2). Catalysed by phosphoribosylglycinamide formyltransferase 1: purN.
  10-Formyltetrahydrofolate <=> Tetrahydrofolate. 10-Formyltetrahydrofolate + 1-(5'-Phosphoribosyl)-5-amino-4-imidazolecarboxamide <=> Tetrahydrofolate + 1-(5'-Phosphoribosyl)-5-formamido-4-imidazolecarboxamide (R04560, EC 2.1.2.3). Catalysed by phosphoribosylaminoimidazolecarboxamide formyltransferase / IMP cyclohydrolase: purH (SynRCC307_2316).

Other genes on the map
  gcvP (SynRCC307_2390): Glycine dehydrogenase [K00281; EC 1.4.4.2]
  lpdA (SynRCC307_0615): Dihydrolipoamide dehydrogenase [K00382; EC 1.8.1.4]
  gcvH (SynRCC307_2391): Glycine cleavage system H protein [K02437]

Modules complete in this genome
  Glycine cleavage system (M00621)
